Organism: Homo sapiens
Category: Metabolic

## Description
A triglyceride (TG, triacylglycerol, TAG, or triacylglyceride) is an ester derived from glycerol and three fatty acids. Triglycerides are the main constituents of body fat in humans and other animals, as well as vegetable fat. They are also present in the blood to enable the bidirectional transference of adipose fat and blood glucose from the liver, and are a major component of human skin oils. (Wikipedia) De novo biosynthesis of triglycerides is also known as the phosphatidic acid pathway, and it is mainly associated with the liver and adipose tissue. All membrane-localized enzymes are coloured dark green in the image. First, dihydroxyacetone phosphate (or glycerone phosphate) from glycolysis is used by the cytosolic enzyme glycerol-3-phosphate dehydrogenase [NAD(+)] to synthesize sn-glycerol 3-phosphate. Second, the mitochondrial outer membrane enzyme glycerol-3-phosphate acyltransferase esterifies an acyl-group to the sn-1 position of sn-glycerol 3-phosphate to form 1-acyl-sn-glycerol 3-phosphate (lysophosphatidic acid or LPA). The next three steps are localized to the endoplasmic reticulum membrane. The enzyme 1-acyl-sn-glycerol-3-phosphate acyltransferase converts LPA into phosphatidic acid (1,2-diacyl-sn-glycerol 3-phosphate) by esterifying an acyl-group to the sn-2 position of the glycerol backbone. Next, magnesium-dependent phosphatidate phosphatase catalyzes the conversion of phosphatidic acid into diacylglycerol. Last, the enzyme diacylglycerol O-acyltransferase synthesizes triacylglycerol from diacylglycerol and a fatty acyl-CoA.

## Reactions and transport
1. NADH + Dihydroxyacetone phosphate + Hydrogen Ion => NAD + Glycerol 3-phosphate; catalyst: Glycerol-3-phosphate dehydrogenase [NAD(+)], cytoplasmic (GPD1)
2. Glycerol 3-phosphate + cis-Vaccenoyl-CoA => Coenzyme A + LPA(18:1(11Z)/0:0); catalyst: Glycerol-3-phosphate acyltransferase 1, mitochondrial (GPAM)
3. gamma-Linolenoyl-CoA + LPA(18:1(11Z)/0:0) => Coenzyme A + PA(18:1(11Z)/18:3(6Z,9Z,12Z)); catalyst: 1-acyl-sn-glycerol-3-phosphate acyltransferase alpha (AGPAT1)
4. PA(18:1(11Z)/18:3(6Z,9Z,12Z)) + Water => DG(18:1(11Z)/18:3(6Z,9Z,12Z)/0:0) + Phosphate; catalyst: Phosphatidate phosphatase LPIN1 (LPIN1)
5. Arachidonyl-CoA + DG(18:1(11Z)/18:3(6Z,9Z,12Z)/0:0) => Coenzyme A + TG(18:1(11Z)/18:3(6Z,9Z,12Z)/20:4(5Z,8Z,11Z,14Z)); catalyst: Diacylglycerol O-acyltransferase 1 (DGAT1)

## Linked pathways
Glycolysis via Dihydroxyacetone phosphate

## Proteins
Glycerol-3-phosphate acyltransferase 1, mitochondrial (GPAM, Q9HCL2); Glycerol-3-phosphate dehydrogenase [NAD(+)], cytoplasmic (GPD1, P21695); 1-acyl-sn-glycerol-3-phosphate acyltransferase alpha (AGPAT1, Q99943); Diacylglycerol O-acyltransferase 1 (DGAT1, O75907); Phosphatidate phosphatase LPIN1 (LPIN1, Q14693)

## Metabolites
Arachidonyl-CoA; Coenzyme A; DG(18:1(11Z)/18:3(6Z,9Z,12Z)/0:0); Dihydroxyacetone phosphate; Glycerol 3-phosphate; Hydrogen Ion; LPA(18:1(11Z)/0:0); NAD; NADH; PA(18:1(11Z)/18:3(6Z,9Z,12Z)); Phosphate; TG(18:1(11Z)/18:3(6Z,9Z,12Z)/20:4(5Z,8Z,11Z,14Z)); Water; cis-Vaccenoyl-CoA; gamma-Linolenoyl-CoA

## References
PMID 18238778, PMID 21873652, PMID 16214399, PMID 8944226, PMID 24549054, PMID 7772607, PMID 14702039, PMID 17974005

Pathway: De Novo Triacylglycerol Biosynthesis TG(18:1(11Z)/18:3(6Z,9Z,12Z)/20:4(5Z,8Z,11Z,14Z)) (SMP0021947, PW022822)